Glycerolipid metabolism in Acinetobacter baumannii (strain ATCC 17978 / NCDC KC 755)
Subsystem of Path2Models BMID000000141478, a genome-scale metabolic model of Acinetobacter baumannii (strain ATCC 17978 / NCDC KC 755). It holds 11 reactions and 12 genes.
The model assigns no subsystems; reactions are grouped by the KEGG pathway of their KEGG reaction, so a group may be only a fragment of its pathway. Arrows are two-way because the pipeline did not curate directions.

1. ATP:(R)-glycerate 3-phosphotransferase, EC 2.7.1.31
   H(+) + 3-phospho-D-glycerate + ADP ⇌ D-glycerate + ATP  (intracellular)
   Genes: A1S_2641 or MetaCyc_GI0Q_2629_MONOMER
   KEGG R01514

2. D-Glyceraldehyde:NAD+ oxidoreductase, EC 1.2.1.3
   H2O + D-glyceraldehyde + NAD(+) ⇌ 2 H(+) + NADH(2-) + D-glycerate  (intracellular)
   Genes: A1S_2102
   KEGG R01752

3. triacylglycerol acylhydrolase, EC 3.1.1.3, 3.1.1.34, 3.1.1.79
   H2O + a triacylglycerol ⇌ H(+) + 1,2-diacyl-sn-glycerol + fatty acid anion  (intracellular)
   Genes: A1S_3160 or A1S_2776
   KEGG R01369, R02250

4. acyl-CoA:1,2-diacyl-sn-glycerol O-acyltransferase, EC 2.3.1.20
   CoA + a triacylglycerol ⇌ acyl-CoA + 1,2-diacyl-sn-glycerol  (intracellular)
   Genes: A1S_2776 or A1S_3160
   KEGG R02251

5. 1,2-diacyl-sn-glycerol acylhydrolase, EC 3.1.1.-, 3.1.1.3, 3.1.1.79
   H2O + 1,2-diacyl-sn-glycerol ⇌ H(+) + a monoacylglycerol + fatty acid anion  (intracellular)
   Genes: A1S_3160
   KEGG R02687, R05209

6. ATP:1,2-diacylglycerol 3-phosphotransferase, EC 2.7.1.107
   H(+) + a 1,2-diacylglycerol-3-phosphate + ADP ⇌ ATP + 1,2-diacyl-sn-glycerol  (intracellular)
   Genes: A1S_2663 or MetaCyc_GI0Q_2651_MONOMER
   KEGG R02240

7. 1,2-diacyl-sn-glycerol 3-phosphate phosphohydrolase, EC 3.1.3.4, 3.1.3.81
   1,2-diacyl-sn-glycerol + phosphate ⇌ a 1,2-diacylglycerol-3-phosphate + H2O  (intracellular)
   Genes: A1S_2663
   KEGG R02239

8. acyl-CoA:1-acyl-sn-glycerol-3-phosphate 2-O-acyltransferase, EC 2.3.1.51
   a 1,2-diacylglycerol-3-phosphate + CoA ⇌ 1-acyl-sn-glycerol 3-phosphate + acyl-CoA  (intracellular)
   Genes: A1S_2990
   KEGG R02241

9. acyl-CoA:sn-glycerol-3-phosphate 1-O-acyltransferase, EC 2.3.1.15
   CoA + 1-acyl-sn-glycerol 3-phosphate ⇌ acyl-CoA + sn-glycerol 3-phosphate(2-)  (intracellular)
   Genes: A1S_3091 or MetaCyc_GI0Q_3084_MONOMER
   KEGG R00851

10. ATP:glycerol 3-phosphotransferase, EC 2.7.1.30
   H(+) + sn-glycerol 3-phosphate(2-) + ADP ⇌ ATP + alditol  (intracellular)
   Genes: A1S_2670 or MetaCyc_GI0Q_2658_MONOMER
   KEGG R00847

11. sn-glycerol-3-phosphate phosphohydrolase, EC 3.1.3.21
   H2O + sn-glycerol 3-phosphate(2-) ⇌ alditol + phosphate  (intracellular)
   Genes: A1S_2670
   KEGG R00841

Genes: A1S_2641, MetaCyc_GI0Q_2629_MONOMER, A1S_3160, A1S_2776, A1S_2990, A1S_3091, MetaCyc_GI0Q_3084_MONOMER, A1S_2670, MetaCyc_GI0Q_2658_MONOMER, A1S_2102, A1S_2663, MetaCyc_GI0Q_2651_MONOMER